Reactions with no subsystem in an organism or community that the file does not name
Subsystem of MegaModel for ASV00125 from 3 GCFs (ModelSEED/ProjectNotebooks), a genome-scale metabolic model of an organism or community that the file does not name. It holds 10 reactions and 14 genes.

1. O-Acetyl-L-homoserine acetate-lyase, EC 2.5.1.49
   Reduced thioredoxin + thiosulfate(2-) + O-Acetyl-L-homoserine <=> Sulfite + Oxidized thioredoxin + Acetate + H+ + L-homocysteine  (cytosol)
   Genes: HMPREF1032_RS12760 or HMPREF1032_RS10405
   MetaNetX MNXR93985

2. 4-carboxymuconolactone decarboxylase, EC 4.1.1.44
   2-Carboxy-2,5-dihydro-5-oxofuran-2-acetate + H+ => 5-Oxo-4,5-dihydrofuran-2-acetate + CO2  (cytosol)
   Genes: HMPREF1032_RS17520 or HMPREF1032_RS17530
   MetaNetX MNXR228

3. NG,NG-Dimethyl-L-arginine dimethylamidohydrolase, EC 3.5.3.18
   NG,NG-Dimethyl-L-arginine + H2O <=> Dimethylamine + L-citrulline  (cytosol)
   Genes: HMPREF1032_RS16775
   MetaNetX MNXR7023

4. Stearoyl-glycerol-3-phosphate O-acyltransferase
   Glycerol 3-phosphate + Stearoyl-CoA (n-C18:0CoA) => 1-octadecanoyl-sn-glycerol 3-phosphate + CoA  (cytosol)
   Genes: HMPREF1032_RS03945 and HMPREF1032_RS16910
   MetaNetX MNXR92341

5. L-Serine Ammonia-Lyase Ec:4.3.1.17
   L-serine => Ammonium + Pyruvate  (cytosol)
   Genes: HMPREF1032_RS17965 and HMPREF1032_RS17960
   MetaNetX MNXR84190

6. ATP:AMP Phosphotransferase Ec:2.7.4.11
   dAMP(2-) + ATP <=> ADP + dADP  (cytosol)
   Genes: HMPREF1032_RS02900
   MetaNetX MNXR68634

7. D-Glyceraldehyde:NAD+ Oxidoreductase Ec:1.2.1.3
   D-Glyceraldehyde + H2O + NAD+ <=> D-glycerate + 2 H+ + NADH  (cytosol)
   Genes: HMPREF1032_RS19795
   MetaNetX MNXR2740

8. ATP:(R)-Glycerate 3-Phosphotransferase Ec:2.7.1.31
   D-glycerate + ATP => 3-Phospho-D-glycerate + ADP + H+  (cytosol)
   Genes: HMPREF1032_RS00530
   MetaNetX MNXR2756

9. 2-Deoxy-D-Ribose 1-Phosphate 1, 5-Phosphomutase Ec:5.4.2.7
   2-Deoxy-D-ribose 1-phosphate <=> 2-deoxy-D-ribose 5-phosphate(2-)  (cytosol)
   Genes: HMPREF1032_RS17825 or HMPREF1032_RS17680
   MetaNetX MNXR4396

10. bio1
   0.0030965 10-Formyltetrahydrofolate + 0.0030965 2-Demethylmenaquinone 8 + 0.0030965 5-Methyltetrahydrofolate + 0.0030965 acyl carrier protein + 0.025011 Peptidoglycan polymer (n subunits) + 0.0030965 Adenosylcobalamin + 0.42793 L-alanine + 0.0030965 S-Adenosyl-L-methionine + 0.2467 L-arginine + 0.20083 L-asparagine + 0.20083 L-aspartate + 40.1102 ATP + 0.0030965 calcium(2+) + 0.0030965 Chloride + 0.010648 cardiolipin (tetraoctadecanoyl, n-C18:0) + 0.010648 cardiolipin (14-methyl-hexadecanoyl, anteiso-C17) + 0.010648 cardiolipin (15-methyl-hexadecanoyl, iso-C17) + 0.0030965 CoA + 0.0030965 Co2+ + 0.084104 CTP + 0.0030965 Cu2+ + 0.076147 L-cysteine + 0.014001 dATP + 0.018038 dCTP + 0.018038 dGTP + DNA replication + 0.014001 dTTP + 0.0030965 FAD + 0.0030965 Fe2+ + 0.0030965 Fe3+ + 0.21909 L-glutamine + 0.21909 L-glutamate + 0.50987 Glycine + 0.001806 glycerol teichoic acid (n=45), linked, unsubstituted + 0.001806 glycerol teichoic acid (n=45), linked, D-ala substituted + 0.001806 glycerol teichoic acid (n=45), linked, glucose substituted + 0.0030965 Reduced glutathione + 0.13541 GTP + 35.5403 H2O + 0.079264 L-histidine + 0.2418 L-isoleucine + 0.0030965 potassium + 0.37539 L-leucine + 0.28544 L-lysine + 0.1278 L-methionine + 0.0030965 magnesium + 0.0030965 Mn2+ + 0.0030965 Menaquinone 8 + 0.0030965 NAD+ + 0.0030965 NADP+ + 0.010648 phosphatidylethanolamine (dioctadecanoyl, n-C18:0) + 0.010648 Phosphatidylethanolamine (14-methyl-hexadecanoyl, anteiso-C17) + 0.010648 Phosphatidylethanolamine (15-methyl-hexadecanoyl, iso-C17) + 0.010648 Phosphatidylglycerol (dioctadecanoyl, n-C18:0) + 0.010648 Phosphatidylglycerol (14-methyl-hexadecanoyl, anteiso-C17) + 0.010648 Phosphatidylglycerol (15-methyl-hexadecanoyl, iso-C17) + 0.15452 L-phenylalanine + 0.0030965 Protoheme + 0.18435 L-proline + Protein biosynthesis + 0.0030965 Putrescine + 0.0030965 Pyridoxal 5-phosphate + 0.0030965 Ubiquinone-8 + 0.0030965 Riboflavin + RNA transcription + 0.17946 L-serine + 0.0030965 Siroheme + 0.0030965 sulfate + 0.0030965 Spermidine + 0.001885 minor teichoic acid (acetylgalactosamine glucose phosphate, n=30) + 0.0030965 5,6,7,8-Tetrahydrofolate + 0.0030965 Thiamine diphosphate + 0.21107 L-threonine + 0.047202 L-tryptophan + 0.12068 L-tyrosine + 0.025011 Undecaprenyl diphosphate + 0.090832 UTP + 0.35223 L-valine + 0.0030965 Zinc => 0.025011 Peptidoglycan polymer (n-1 subunits) + 40 ADP + 0.0030965 apoprotein + Produced biomass + 0.0030965 Cobinamide + 0.0030965 5,6-Dimethylbenzimidazole + 40 H+ + 39.9969 phosphate + 0.4846 Diphosphate  (cytosol)